# beta-Lactam resistance - Listeria monocytogenes N53-1 (serotype 1/2a)
KEGG pathway lmob01501
Organism: Listeria monocytogenes N53-1 (serotype 1/2a) (Prokaryotes > Bacteria > Bacilli > Listeria)
Genes are placed on KEGG's reference pathway by orthology. The organism may not use every step.
Class: Human Diseases > Drug resistance: antimicrobial

[Interactions and regulation (reference wiring, genes placed by orthology)]
beta-Lactam antibiotics inhibits BN419_2276 [mrcA] and BN419_3267 [abcA].
beta-Lactam antibiotics indirectly activates BN419_2650 [oppA] group (BN419_2650 [oppA], BN419_2649 [oppB], BN419_2648 [oppC], BN419_2647 [oppD], BN419_2646 [oppF]).

[Genes]
BN419_2650: Dipeptide-binding protein dppE [K15580]
BN419_2649: Oligopeptide transport system permease protein oppB [K15581]
BN419_2648: Oligopeptide transport system permease protein oppC [K15582]
BN419_2647: Oligopeptide transport ATP-binding protein OppD [K15583]
BN419_2646: Oligopeptide transport ATP-binding protein OppF [K10823]
BN419_0286: Penicillinase repressor [K02171]
BN419_3267: Multidrug resistance ABC transporter ATP-binding/permease protein BmrA [K18104; EC 7.6.2.2]
BN419_2276: Penicillin-sensitive transpeptidase [K05366; EC 2.4.99.28, 3.4.16.4]
